Astrocyte with PAP GSMM (SchroederLabWSU/ecMMU1868-TPS): Keratan sulfate synthesis
Organism: Mus musculus
96 reactions and 19 genes.

1. Beta-N-acetylglucosaminylglycopeptide beta-1,4-galactosyltransferase, Golgi
   Core 4 [Golgi] + 0.385159 prot_A0A0A6YXE7 [cytoplasm] + 2 Uridine-5'-Diphosphate-D-Galactose [Golgi] => 2 H+ [Golgi] + Keratan Sulfate Ii Biosynthesis, Precursor 1 [Golgi] + 2 Uridine Diphosphate [Golgi]
   Genes: B4galt3

2. Beta-galactoside alpha-2,3-sialyltransferase
   Cytidine-5'-Monophosphate-N-Acetyl-Beta-Neuraminate [Golgi] + Keratan Sulfate Ii Biosynthesis, Precursor 1 [Golgi] + 0.143264 prot_Q3V2F4 [cytoplasm] => Cytidine 5'-Monophosphate [Golgi] + H+ [Golgi] + Keratan Sulfate Ii Boisynthesis, Precursor 2 [Golgi]
   Genes: St3gal4

3. N-acetyllactosaminide beta-1,3-N-acetylglucosaminyltransferase, Golgi apparatus
   Keratan Sulfate Ii Boisynthesis, Precursor 2 [Golgi] + 62.5753 prot_Q1RLK6 [cytoplasm] + Uridine-5'-Diphosphate-N-Acetyl-Alpha-D-Glucosamine [Golgi] => H+ [Golgi] + Keratan Sulfate Ii Biosynthesis, Precursor 3 [Golgi] + Uridine Diphosphate [Golgi]
   Genes: B3gnt4

4. Beta-N-acetylglucosaminylglycopeptide beta-1,4-galactosyltransferase, Golgi
   Keratan Sulfate Ii Biosynthesis, Precursor 3 [Golgi] + 155.604 prot_Q9JMK0 [cytoplasm] + Uridine-5'-Diphosphate-D-Galactose [Golgi] => H+ [Golgi] + Keratan Sulfate Ii Biosynthesis, Precursor 4 [Golgi] + Uridine Diphosphate [Golgi]
   Genes: B4galt5

5. N-acetyllactosaminide beta-1,3-N-acetylglucosaminyltransferase, Golgi apparatus
   Keratan Sulfate Ii Biosynthesis, Precursor 4 [Golgi] + 80.5903 prot_G3UWI7 [cytoplasm] + Uridine-5'-Diphosphate-N-Acetyl-Alpha-D-Glucosamine [Golgi] => H+ [Golgi] + Keratan Sulfate Ii Biosynthesis, Precursor 5 [Golgi] + Uridine Diphosphate [Golgi]
   Genes: B3gnt2

6. Galactose/N-acetylglucosamine 6-O-sulfotransferase, Golgi apparatus
   Keratan Sulfate Ii Biosynthesis, Precursor 5 [Golgi] + 3'-Phosphoadenylyl Sulfate [Golgi] + 0.281379 prot_Q9QUP4 [cytoplasm] => H+ [Golgi] + Keratan Sulfate Ii Biosynthesis, Precursor 6 [Golgi] + Adenosine 3,5-Bismonophosphate [Golgi]
   Genes: Chst5

7. Beta-N-acetylglucosaminylglycopeptide beta-1,4-galactosyltransferase, Golgi
   Keratan Sulfate Ii Biosynthesis, Precursor 6 [Golgi] + 0.385159 prot_A0A0A6YXE7 [cytoplasm] + Uridine-5'-Diphosphate-D-Galactose [Golgi] => H+ [Golgi] + Keratan Sulfate Ii Biosynthesis, Precursor 7 [Golgi] + Uridine Diphosphate [Golgi]
   Genes: B4galt3

8. N-acetyllactosaminide beta-1,3-N-acetylglucosaminyltransferase, Golgi apparatus
   Keratan Sulfate Ii Biosynthesis, Precursor 7 [Golgi] + 80.5903 prot_G3UWI7 [cytoplasm] + Uridine-5'-Diphosphate-N-Acetyl-Alpha-D-Glucosamine [Golgi] => H+ [Golgi] + Keratan Sulfate Ii Biosynthesis, Precursor 8 [Golgi] + Uridine Diphosphate [Golgi]
   Genes: B3gnt2

9. Galactose/N-acetylglucosamine 6-O-sulfotransferase, Golgi apparatus
   Keratan Sulfate Ii Biosynthesis, Precursor 8 [Golgi] + 3'-Phosphoadenylyl Sulfate [Golgi] + 0.281379 prot_Q9QUP4 [cytoplasm] => H+ [Golgi] + Keratan Sulfate Ii Biosynthesis, Precursor 9 [Golgi] + Adenosine 3,5-Bismonophosphate [Golgi]
   Genes: Chst5

10. Beta-N-acetylglucosaminylglycopeptide beta-1,4-galactosyltransferase, Golgi
   Keratan Sulfate Ii Biosynthesis, Precursor 9 [Golgi] + 0.385159 prot_A0A0A6YXE7 [cytoplasm] + Uridine-5'-Diphosphate-D-Galactose [Golgi] => H+ [Golgi] + Keratan Sulfate Ii Biosynthesis, Precursor 10 [Golgi] + Uridine Diphosphate [Golgi]
   Genes: B4galt3

11. Galactose/N-acetylglucosamine 6-O-sulfotransferase, Golgi apparatus
   Keratan Sulfate Ii Biosynthesis, Precursor 10 [Golgi] + 3'-Phosphoadenylyl Sulfate [Golgi] + 250556 prot_Q9EQC0 [cytoplasm] => H+ [Golgi] + Keratan Sulfate Ii (Core 4-Linked) [Golgi] + Adenosine 3,5-Bismonophosphate [Golgi]
   Genes: Chst1

12. Galactose/N-acetylglucosamine 6-O-sulfotransferase, Golgi apparatus
   Keratan Sulfate Ii Biosynthesis, Precursor 10 [Golgi] + 3'-Phosphoadenylyl Sulfate [Golgi] + 58147.6 prot_O88199 [cytoplasm] => H+ [Golgi] + Keratan Sulfate Ii (Core 4-Linked) [Golgi] + Adenosine 3,5-Bismonophosphate [Golgi]
   Genes: Chst3

13. Beta-N-acetylglucosaminylglycopeptide beta-1,4-galactosyltransferase, Golgi
   Keratan Sulfate Ii Biosynthesis, Precursor 9 [Golgi] + 0.488347 prot_Q05CE5 [cytoplasm] + Uridine-5'-Diphosphate-D-Galactose [Golgi] => H+ [Golgi] + Keratan Sulfate Ii Biosynthesis, Precursor 10 [Golgi] + Uridine Diphosphate [Golgi]
   Genes: B4galt1

14. Beta-N-acetylglucosaminylglycopeptide beta-1,4-galactosyltransferase, Golgi
   Keratan Sulfate Ii Biosynthesis, Precursor 9 [Golgi] + 145.517 prot_B1ASJ2 [cytoplasm] + Uridine-5'-Diphosphate-D-Galactose [Golgi] => H+ [Golgi] + Keratan Sulfate Ii Biosynthesis, Precursor 10 [Golgi] + Uridine Diphosphate [Golgi]
   Genes: B4galt2

15. Beta-N-acetylglucosaminylglycopeptide beta-1,4-galactosyltransferase, Golgi
   Keratan Sulfate Ii Biosynthesis, Precursor 9 [Golgi] + 155.604 prot_Q9JMK0 [cytoplasm] + Uridine-5'-Diphosphate-D-Galactose [Golgi] => H+ [Golgi] + Keratan Sulfate Ii Biosynthesis, Precursor 10 [Golgi] + Uridine Diphosphate [Golgi]
   Genes: B4galt5

16. Galactose/N-acetylglucosamine 6-O-sulfotransferase, Golgi apparatus
   Keratan Sulfate Ii Biosynthesis, Precursor 8 [Golgi] + 3'-Phosphoadenylyl Sulfate [Golgi] + 2.20236 prot_Q80WV3 [cytoplasm] => H+ [Golgi] + Keratan Sulfate Ii Biosynthesis, Precursor 9 [Golgi] + Adenosine 3,5-Bismonophosphate [Golgi]
   Genes: Chst2

17. Galactose/N-acetylglucosamine 6-O-sulfotransferase, Golgi apparatus
   Keratan Sulfate Ii Biosynthesis, Precursor 8 [Golgi] + 3'-Phosphoadenylyl Sulfate [Golgi] + 0.0845153 prot_A0A1D5RMF5 [cytoplasm] => H+ [Golgi] + Keratan Sulfate Ii Biosynthesis, Precursor 9 [Golgi] + Adenosine 3,5-Bismonophosphate [Golgi]
   Genes: Chst4

18. N-acetyllactosaminide beta-1,3-N-acetylglucosaminyltransferase, Golgi apparatus
   Keratan Sulfate Ii Biosynthesis, Precursor 7 [Golgi] + 164.528 prot_Q8BWP8 [cytoplasm] + Uridine-5'-Diphosphate-N-Acetyl-Alpha-D-Glucosamine [Golgi] => H+ [Golgi] + Keratan Sulfate Ii Biosynthesis, Precursor 8 [Golgi] + Uridine Diphosphate [Golgi]
   Genes: B4gat1

19. N-acetyllactosaminide beta-1,3-N-acetylglucosaminyltransferase, Golgi apparatus
   Keratan Sulfate Ii Biosynthesis, Precursor 7 [Golgi] + 29.5378 prot_A0A0U1RPU4 [cytoplasm] + Uridine-5'-Diphosphate-N-Acetyl-Alpha-D-Glucosamine [Golgi] => H+ [Golgi] + Keratan Sulfate Ii Biosynthesis, Precursor 8 [Golgi] + Uridine Diphosphate [Golgi]
   Genes: B3gnt8

20. N-acetyllactosaminide beta-1,3-N-acetylglucosaminyltransferase, Golgi apparatus
   Keratan Sulfate Ii Biosynthesis, Precursor 7 [Golgi] + 63.2188 prot_A0A087WQY3 [cytoplasm] + Uridine-5'-Diphosphate-N-Acetyl-Alpha-D-Glucosamine [Golgi] => H+ [Golgi] + Keratan Sulfate Ii Biosynthesis, Precursor 8 [Golgi] + Uridine Diphosphate [Golgi]
   Genes: B3gnt7

21. N-acetyllactosaminide beta-1,3-N-acetylglucosaminyltransferase, Golgi apparatus
   Keratan Sulfate Ii Biosynthesis, Precursor 7 [Golgi] + 141.125 prot_Q3U129 [cytoplasm] + Uridine-5'-Diphosphate-N-Acetyl-Alpha-D-Glucosamine [Golgi] => H+ [Golgi] + Keratan Sulfate Ii Biosynthesis, Precursor 8 [Golgi] + Uridine Diphosphate [Golgi]
   Genes: Qtgal

22. N-acetyllactosaminide beta-1,3-N-acetylglucosaminyltransferase, Golgi apparatus
   Keratan Sulfate Ii Biosynthesis, Precursor 7 [Golgi] + 62.5753 prot_Q1RLK6 [cytoplasm] + Uridine-5'-Diphosphate-N-Acetyl-Alpha-D-Glucosamine [Golgi] => H+ [Golgi] + Keratan Sulfate Ii Biosynthesis, Precursor 8 [Golgi] + Uridine Diphosphate [Golgi]
   Genes: B3gnt4

23. N-acetyllactosaminide beta-1,3-N-acetylglucosaminyltransferase, Golgi apparatus
   Keratan Sulfate Ii Biosynthesis, Precursor 7 [Golgi] + 148.028 prot_Q3UNJ7 [cytoplasm] + Uridine-5'-Diphosphate-N-Acetyl-Alpha-D-Glucosamine [Golgi] => H+ [Golgi] + Keratan Sulfate Ii Biosynthesis, Precursor 8 [Golgi] + Uridine Diphosphate [Golgi]
   Genes: B3gnt3

24. Beta-N-acetylglucosaminylglycopeptide beta-1,4-galactosyltransferase, Golgi
   Keratan Sulfate Ii Biosynthesis, Precursor 6 [Golgi] + 0.488347 prot_Q05CE5 [cytoplasm] + Uridine-5'-Diphosphate-D-Galactose [Golgi] => H+ [Golgi] + Keratan Sulfate Ii Biosynthesis, Precursor 7 [Golgi] + Uridine Diphosphate [Golgi]
   Genes: B4galt1

25. Beta-N-acetylglucosaminylglycopeptide beta-1,4-galactosyltransferase, Golgi
   Keratan Sulfate Ii Biosynthesis, Precursor 6 [Golgi] + 145.517 prot_B1ASJ2 [cytoplasm] + Uridine-5'-Diphosphate-D-Galactose [Golgi] => H+ [Golgi] + Keratan Sulfate Ii Biosynthesis, Precursor 7 [Golgi] + Uridine Diphosphate [Golgi]
   Genes: B4galt2

26. Beta-N-acetylglucosaminylglycopeptide beta-1,4-galactosyltransferase, Golgi
   Keratan Sulfate Ii Biosynthesis, Precursor 6 [Golgi] + 155.604 prot_Q9JMK0 [cytoplasm] + Uridine-5'-Diphosphate-D-Galactose [Golgi] => H+ [Golgi] + Keratan Sulfate Ii Biosynthesis, Precursor 7 [Golgi] + Uridine Diphosphate [Golgi]
   Genes: B4galt5

27. Galactose/N-acetylglucosamine 6-O-sulfotransferase, Golgi apparatus
   Keratan Sulfate Ii Biosynthesis, Precursor 5 [Golgi] + 3'-Phosphoadenylyl Sulfate [Golgi] + 2.20236 prot_Q80WV3 [cytoplasm] => H+ [Golgi] + Keratan Sulfate Ii Biosynthesis, Precursor 6 [Golgi] + Adenosine 3,5-Bismonophosphate [Golgi]
   Genes: Chst2

28. Galactose/N-acetylglucosamine 6-O-sulfotransferase, Golgi apparatus
   Keratan Sulfate Ii Biosynthesis, Precursor 5 [Golgi] + 3'-Phosphoadenylyl Sulfate [Golgi] + 0.0845153 prot_A0A1D5RMF5 [cytoplasm] => H+ [Golgi] + Keratan Sulfate Ii Biosynthesis, Precursor 6 [Golgi] + Adenosine 3,5-Bismonophosphate [Golgi]
   Genes: Chst4

29. N-acetyllactosaminide beta-1,3-N-acetylglucosaminyltransferase, Golgi apparatus
   Keratan Sulfate Ii Biosynthesis, Precursor 4 [Golgi] + 164.528 prot_Q8BWP8 [cytoplasm] + Uridine-5'-Diphosphate-N-Acetyl-Alpha-D-Glucosamine [Golgi] => H+ [Golgi] + Keratan Sulfate Ii Biosynthesis, Precursor 5 [Golgi] + Uridine Diphosphate [Golgi]
   Genes: B4gat1

30. N-acetyllactosaminide beta-1,3-N-acetylglucosaminyltransferase, Golgi apparatus
   Keratan Sulfate Ii Biosynthesis, Precursor 4 [Golgi] + 29.5378 prot_A0A0U1RPU4 [cytoplasm] + Uridine-5'-Diphosphate-N-Acetyl-Alpha-D-Glucosamine [Golgi] => H+ [Golgi] + Keratan Sulfate Ii Biosynthesis, Precursor 5 [Golgi] + Uridine Diphosphate [Golgi]
   Genes: B3gnt8

31. N-acetyllactosaminide beta-1,3-N-acetylglucosaminyltransferase, Golgi apparatus
   Keratan Sulfate Ii Biosynthesis, Precursor 4 [Golgi] + 63.2188 prot_A0A087WQY3 [cytoplasm] + Uridine-5'-Diphosphate-N-Acetyl-Alpha-D-Glucosamine [Golgi] => H+ [Golgi] + Keratan Sulfate Ii Biosynthesis, Precursor 5 [Golgi] + Uridine Diphosphate [Golgi]
   Genes: B3gnt7

32. N-acetyllactosaminide beta-1,3-N-acetylglucosaminyltransferase, Golgi apparatus
   Keratan Sulfate Ii Biosynthesis, Precursor 4 [Golgi] + 141.125 prot_Q3U129 [cytoplasm] + Uridine-5'-Diphosphate-N-Acetyl-Alpha-D-Glucosamine [Golgi] => H+ [Golgi] + Keratan Sulfate Ii Biosynthesis, Precursor 5 [Golgi] + Uridine Diphosphate [Golgi]
   Genes: Qtgal

33. N-acetyllactosaminide beta-1,3-N-acetylglucosaminyltransferase, Golgi apparatus
   Keratan Sulfate Ii Biosynthesis, Precursor 4 [Golgi] + 62.5753 prot_Q1RLK6 [cytoplasm] + Uridine-5'-Diphosphate-N-Acetyl-Alpha-D-Glucosamine [Golgi] => H+ [Golgi] + Keratan Sulfate Ii Biosynthesis, Precursor 5 [Golgi] + Uridine Diphosphate [Golgi]
   Genes: B3gnt4

34. N-acetyllactosaminide beta-1,3-N-acetylglucosaminyltransferase, Golgi apparatus
   Keratan Sulfate Ii Biosynthesis, Precursor 4 [Golgi] + 148.028 prot_Q3UNJ7 [cytoplasm] + Uridine-5'-Diphosphate-N-Acetyl-Alpha-D-Glucosamine [Golgi] => H+ [Golgi] + Keratan Sulfate Ii Biosynthesis, Precursor 5 [Golgi] + Uridine Diphosphate [Golgi]
   Genes: B3gnt3

35. Beta-N-acetylglucosaminylglycopeptide beta-1,4-galactosyltransferase, Golgi
   Keratan Sulfate Ii Biosynthesis, Precursor 3 [Golgi] + 145.517 prot_B1ASJ2 [cytoplasm] + Uridine-5'-Diphosphate-D-Galactose [Golgi] => H+ [Golgi] + Keratan Sulfate Ii Biosynthesis, Precursor 4 [Golgi] + Uridine Diphosphate [Golgi]
   Genes: B4galt2

36. Beta-N-acetylglucosaminylglycopeptide beta-1,4-galactosyltransferase, Golgi
   Keratan Sulfate Ii Biosynthesis, Precursor 3 [Golgi] + 0.385159 prot_A0A0A6YXE7 [cytoplasm] + Uridine-5'-Diphosphate-D-Galactose [Golgi] => H+ [Golgi] + Keratan Sulfate Ii Biosynthesis, Precursor 4 [Golgi] + Uridine Diphosphate [Golgi]
   Genes: B4galt3

37. Beta-N-acetylglucosaminylglycopeptide beta-1,4-galactosyltransferase, Golgi
   Keratan Sulfate Ii Biosynthesis, Precursor 3 [Golgi] + 0.488347 prot_Q05CE5 [cytoplasm] + Uridine-5'-Diphosphate-D-Galactose [Golgi] => H+ [Golgi] + Keratan Sulfate Ii Biosynthesis, Precursor 4 [Golgi] + Uridine Diphosphate [Golgi]
   Genes: B4galt1

38. N-acetyllactosaminide beta-1,3-N-acetylglucosaminyltransferase, Golgi apparatus
   Keratan Sulfate Ii Boisynthesis, Precursor 2 [Golgi] + 80.5903 prot_G3UWI7 [cytoplasm] + Uridine-5'-Diphosphate-N-Acetyl-Alpha-D-Glucosamine [Golgi] => H+ [Golgi] + Keratan Sulfate Ii Biosynthesis, Precursor 3 [Golgi] + Uridine Diphosphate [Golgi]
   Genes: B3gnt2

39. N-acetyllactosaminide beta-1,3-N-acetylglucosaminyltransferase, Golgi apparatus
   Keratan Sulfate Ii Boisynthesis, Precursor 2 [Golgi] + 164.528 prot_Q8BWP8 [cytoplasm] + Uridine-5'-Diphosphate-N-Acetyl-Alpha-D-Glucosamine [Golgi] => H+ [Golgi] + Keratan Sulfate Ii Biosynthesis, Precursor 3 [Golgi] + Uridine Diphosphate [Golgi]
   Genes: B4gat1

40. N-acetyllactosaminide beta-1,3-N-acetylglucosaminyltransferase, Golgi apparatus
   Keratan Sulfate Ii Boisynthesis, Precursor 2 [Golgi] + 141.125 prot_Q3U129 [cytoplasm] + Uridine-5'-Diphosphate-N-Acetyl-Alpha-D-Glucosamine [Golgi] => H+ [Golgi] + Keratan Sulfate Ii Biosynthesis, Precursor 3 [Golgi] + Uridine Diphosphate [Golgi]
   Genes: Qtgal

41. N-acetyllactosaminide beta-1,3-N-acetylglucosaminyltransferase, Golgi apparatus
   Keratan Sulfate Ii Boisynthesis, Precursor 2 [Golgi] + 29.5378 prot_A0A0U1RPU4 [cytoplasm] + Uridine-5'-Diphosphate-N-Acetyl-Alpha-D-Glucosamine [Golgi] => H+ [Golgi] + Keratan Sulfate Ii Biosynthesis, Precursor 3 [Golgi] + Uridine Diphosphate [Golgi]
   Genes: B3gnt8

42. N-acetyllactosaminide beta-1,3-N-acetylglucosaminyltransferase, Golgi apparatus
   Keratan Sulfate Ii Boisynthesis, Precursor 2 [Golgi] + 63.2188 prot_A0A087WQY3 [cytoplasm] + Uridine-5'-Diphosphate-N-Acetyl-Alpha-D-Glucosamine [Golgi] => H+ [Golgi] + Keratan Sulfate Ii Biosynthesis, Precursor 3 [Golgi] + Uridine Diphosphate [Golgi]
   Genes: B3gnt7

43. N-acetyllactosaminide beta-1,3-N-acetylglucosaminyltransferase, Golgi apparatus
   Keratan Sulfate Ii Boisynthesis, Precursor 2 [Golgi] + 148.028 prot_Q3UNJ7 [cytoplasm] + Uridine-5'-Diphosphate-N-Acetyl-Alpha-D-Glucosamine [Golgi] => H+ [Golgi] + Keratan Sulfate Ii Biosynthesis, Precursor 3 [Golgi] + Uridine Diphosphate [Golgi]
   Genes: B3gnt3

44. Beta-galactoside alpha-2,3-sialyltransferase
   Cytidine-5'-Monophosphate-N-Acetyl-Beta-Neuraminate [Golgi] + Keratan Sulfate Ii Biosynthesis, Precursor 1 [Golgi] + 0.229463 prot_P54751 [cytoplasm] => Cytidine 5'-Monophosphate [Golgi] + H+ [Golgi] + Keratan Sulfate Ii Boisynthesis, Precursor 2 [Golgi]
   Genes: St3gal1

45. Beta-galactoside alpha-2,3-sialyltransferase
   Cytidine-5'-Monophosphate-N-Acetyl-Beta-Neuraminate [Golgi] + Keratan Sulfate Ii Biosynthesis, Precursor 1 [Golgi] + 0.203336 prot_D3Z3V2 [cytoplasm] => Cytidine 5'-Monophosphate [Golgi] + H+ [Golgi] + Keratan Sulfate Ii Boisynthesis, Precursor 2 [Golgi]
   Genes: St3gal2

46. Beta-N-acetylglucosaminylglycopeptide beta-1,4-galactosyltransferase, Golgi
   Core 4 [Golgi] + 145.517 prot_B1ASJ2 [cytoplasm] + 2 Uridine-5'-Diphosphate-D-Galactose [Golgi] => 2 H+ [Golgi] + Keratan Sulfate Ii Biosynthesis, Precursor 1 [Golgi] + 2 Uridine Diphosphate [Golgi]
   Genes: B4galt2

47. Beta-N-acetylglucosaminylglycopeptide beta-1,4-galactosyltransferase, Golgi
   Core 4 [Golgi] + 0.488347 prot_Q05CE5 [cytoplasm] + 2 Uridine-5'-Diphosphate-D-Galactose [Golgi] => 2 H+ [Golgi] + Keratan Sulfate Ii Biosynthesis, Precursor 1 [Golgi] + 2 Uridine Diphosphate [Golgi]
   Genes: B4galt1

48. Beta-N-acetylglucosaminylglycopeptide beta-1,4-galactosyltransferase, Golgi
   Core 4 [Golgi] + 155.604 prot_Q9JMK0 [cytoplasm] + 2 Uridine-5'-Diphosphate-D-Galactose [Golgi] => 2 H+ [Golgi] + Keratan Sulfate Ii Biosynthesis, Precursor 1 [Golgi] + 2 Uridine Diphosphate [Golgi]
   Genes: B4galt5

49. Beta-galactoside alpha-2,3-sialyltransferase (core 2)
   Cytidine-5'-Monophosphate-N-Acetyl-Beta-Neuraminate [Golgi] + Core 2 [Golgi] + 0.143264 prot_Q3V2F4 [cytoplasm] => Cytidine 5'-Monophosphate [Golgi] + H+ [Golgi] + Keratan Sulfate Ii Biosynthesis, Precursor 1 [Golgi]
   Genes: St3gal4

50. Beta-N-acetylglucosaminylglycopeptide beta-1,4-galactosyltransferase, Golgi
   Keratan Sulfate Ii Biosynthesis, Precursor 1 [Golgi] + 0.385159 prot_A0A0A6YXE7 [cytoplasm] + Uridine-5'-Diphosphate-D-Galactose [Golgi] => H+ [Golgi] + Keratan Sulfate Ii Biosynthesis, Precursor 2 [Golgi] + Uridine Diphosphate [Golgi]
   Genes: B4galt3

51. N-acetyllactosaminide beta-1,3-N-acetylglucosaminyltransferase, Golgi apparatus
   Keratan Sulfate Ii Biosynthesis, Precursor 2 [Golgi] + 164.528 prot_Q8BWP8 [cytoplasm] + Uridine-5'-Diphosphate-N-Acetyl-Alpha-D-Glucosamine [Golgi] => H+ [Golgi] + Keratan Sulfate Ii Biosynthesis, Precursor 3 [Golgi] + Uridine Diphosphate [Golgi]
   Genes: B4gat1

52. Beta-N-acetylglucosaminylglycopeptide beta-1,4-galactosyltransferase, Golgi
   Keratan Sulfate Ii Biosynthesis, Precursor 3 [Golgi] + 0.385159 prot_A0A0A6YXE7 [cytoplasm] + Uridine-5'-Diphosphate-D-Galactose [Golgi] => H+ [Golgi] + Keratan Sulfate Ii Biosynthesis, Precursor 4 [Golgi] + Uridine Diphosphate [Golgi]
   Genes: B4galt3

53. N-acetyllactosaminide beta-1,3-N-acetylglucosaminyltransferase, Golgi apparatus
   Keratan Sulfate Ii Biosynthesis, Precursor 4 [Golgi] + 62.5753 prot_Q1RLK6 [cytoplasm] + Uridine-5'-Diphosphate-N-Acetyl-Alpha-D-Glucosamine [Golgi] => H+ [Golgi] + Keratan Sulfate Ii Biosynthesis, Precursor 5 [Golgi] + Uridine Diphosphate [Golgi]
   Genes: B3gnt4

54. Galactose/N-acetylglucosamine 6-O-sulfotransferase, Golgi apparatus
   Keratan Sulfate Ii Biosynthesis, Precursor 5 [Golgi] + 3'-Phosphoadenylyl Sulfate [Golgi] + 0.281379 prot_Q9QUP4 [cytoplasm] => H+ [Golgi] + Keratan Sulfate Ii Biosynthesis, Precursor 6 [Golgi] + Adenosine 3,5-Bismonophosphate [Golgi]
   Genes: Chst5

55. Beta-N-acetylglucosaminylglycopeptide beta-1,4-galactosyltransferase, Golgi
   Keratan Sulfate Ii Biosynthesis, Precursor 6 [Golgi] + 0.385159 prot_A0A0A6YXE7 [cytoplasm] + Uridine-5'-Diphosphate-D-Galactose [Golgi] => H+ [Golgi] + Keratan Sulfate Ii Biosynthesis, Precursor 7 [Golgi] + Uridine Diphosphate [Golgi]
   Genes: B4galt3

56. N-acetyllactosaminide beta-1,3-N-acetylglucosaminyltransferase, Golgi apparatus
   Keratan Sulfate Ii Biosynthesis, Precursor 7 [Golgi] + 148.028 prot_Q3UNJ7 [cytoplasm] + Uridine-5'-Diphosphate-N-Acetyl-Alpha-D-Glucosamine [Golgi] => H+ [Golgi] + Keratan Sulfate Ii Biosynthesis, Precursor 8 [Golgi] + Uridine Diphosphate [Golgi]
   Genes: B3gnt3

57. Galactose/N-acetylglucosamine 6-O-sulfotransferase, Golgi apparatus
   Keratan Sulfate Ii Biosynthesis, Precursor 8 [Golgi] + 3'-Phosphoadenylyl Sulfate [Golgi] + 0.281379 prot_Q9QUP4 [cytoplasm] => H+ [Golgi] + Keratan Sulfate Ii Biosynthesis, Precursor 9 [Golgi] + Adenosine 3,5-Bismonophosphate [Golgi]
   Genes: Chst5

58. Beta-N-acetylglucosaminylglycopeptide beta-1,4-galactosyltransferase, Golgi
   Keratan Sulfate Ii Biosynthesis, Precursor 9 [Golgi] + 155.604 prot_Q9JMK0 [cytoplasm] + Uridine-5'-Diphosphate-D-Galactose [Golgi] => H+ [Golgi] + Keratan Sulfate Ii Biosynthesis, Precursor 10 [Golgi] + Uridine Diphosphate [Golgi]
   Genes: B4galt5

59. Galactose/N-acetylglucosamine 6-O-sulfotransferase, Golgi apparatus
   Keratan Sulfate Ii Biosynthesis, Precursor 10 [Golgi] + 3'-Phosphoadenylyl Sulfate [Golgi] + 250556 prot_Q9EQC0 [cytoplasm] => H+ [Golgi] + Keratan Sulfate Ii (Core 2-Linked) [Golgi] + Adenosine 3,5-Bismonophosphate [Golgi]
   Genes: Chst1

60. Galactose/N-acetylglucosamine 6-O-sulfotransferase, Golgi apparatus
   Keratan Sulfate Ii Biosynthesis, Precursor 10 [Golgi] + 3'-Phosphoadenylyl Sulfate [Golgi] + 58147.6 prot_O88199 [cytoplasm] => H+ [Golgi] + Keratan Sulfate Ii (Core 2-Linked) [Golgi] + Adenosine 3,5-Bismonophosphate [Golgi]
   Genes: Chst3

61. Beta-N-acetylglucosaminylglycopeptide beta-1,4-galactosyltransferase, Golgi
   Keratan Sulfate Ii Biosynthesis, Precursor 9 [Golgi] + 0.488347 prot_Q05CE5 [cytoplasm] + Uridine-5'-Diphosphate-D-Galactose [Golgi] => H+ [Golgi] + Keratan Sulfate Ii Biosynthesis, Precursor 10 [Golgi] + Uridine Diphosphate [Golgi]
   Genes: B4galt1

62. Beta-N-acetylglucosaminylglycopeptide beta-1,4-galactosyltransferase, Golgi
   Keratan Sulfate Ii Biosynthesis, Precursor 9 [Golgi] + 145.517 prot_B1ASJ2 [cytoplasm] + Uridine-5'-Diphosphate-D-Galactose [Golgi] => H+ [Golgi] + Keratan Sulfate Ii Biosynthesis, Precursor 10 [Golgi] + Uridine Diphosphate [Golgi]
   Genes: B4galt2

63. Beta-N-acetylglucosaminylglycopeptide beta-1,4-galactosyltransferase, Golgi
   Keratan Sulfate Ii Biosynthesis, Precursor 9 [Golgi] + 0.385159 prot_A0A0A6YXE7 [cytoplasm] + Uridine-5'-Diphosphate-D-Galactose [Golgi] => H+ [Golgi] + Keratan Sulfate Ii Biosynthesis, Precursor 10 [Golgi] + Uridine Diphosphate [Golgi]
   Genes: B4galt3

64. Galactose/N-acetylglucosamine 6-O-sulfotransferase, Golgi apparatus
   Keratan Sulfate Ii Biosynthesis, Precursor 8 [Golgi] + 3'-Phosphoadenylyl Sulfate [Golgi] + 2.20236 prot_Q80WV3 [cytoplasm] => H+ [Golgi] + Keratan Sulfate Ii Biosynthesis, Precursor 9 [Golgi] + Adenosine 3,5-Bismonophosphate [Golgi]
   Genes: Chst2

65. Galactose/N-acetylglucosamine 6-O-sulfotransferase, Golgi apparatus
   Keratan Sulfate Ii Biosynthesis, Precursor 8 [Golgi] + 3'-Phosphoadenylyl Sulfate [Golgi] + 0.0845153 prot_A0A1D5RMF5 [cytoplasm] => H+ [Golgi] + Keratan Sulfate Ii Biosynthesis, Precursor 9 [Golgi] + Adenosine 3,5-Bismonophosphate [Golgi]
   Genes: Chst4

66. N-acetyllactosaminide beta-1,3-N-acetylglucosaminyltransferase, Golgi apparatus
   Keratan Sulfate Ii Biosynthesis, Precursor 7 [Golgi] + 164.528 prot_Q8BWP8 [cytoplasm] + Uridine-5'-Diphosphate-N-Acetyl-Alpha-D-Glucosamine [Golgi] => H+ [Golgi] + Keratan Sulfate Ii Biosynthesis, Precursor 8 [Golgi] + Uridine Diphosphate [Golgi]
   Genes: B4gat1

67. N-acetyllactosaminide beta-1,3-N-acetylglucosaminyltransferase, Golgi apparatus
   Keratan Sulfate Ii Biosynthesis, Precursor 7 [Golgi] + 29.5378 prot_A0A0U1RPU4 [cytoplasm] + Uridine-5'-Diphosphate-N-Acetyl-Alpha-D-Glucosamine [Golgi] => H+ [Golgi] + Keratan Sulfate Ii Biosynthesis, Precursor 8 [Golgi] + Uridine Diphosphate [Golgi]
   Genes: B3gnt8

68. N-acetyllactosaminide beta-1,3-N-acetylglucosaminyltransferase, Golgi apparatus
   Keratan Sulfate Ii Biosynthesis, Precursor 7 [Golgi] + 80.5903 prot_G3UWI7 [cytoplasm] + Uridine-5'-Diphosphate-N-Acetyl-Alpha-D-Glucosamine [Golgi] => H+ [Golgi] + Keratan Sulfate Ii Biosynthesis, Precursor 8 [Golgi] + Uridine Diphosphate [Golgi]
   Genes: B3gnt2

69. N-acetyllactosaminide beta-1,3-N-acetylglucosaminyltransferase, Golgi apparatus
   Keratan Sulfate Ii Biosynthesis, Precursor 7 [Golgi] + 62.5753 prot_Q1RLK6 [cytoplasm] + Uridine-5'-Diphosphate-N-Acetyl-Alpha-D-Glucosamine [Golgi] => H+ [Golgi] + Keratan Sulfate Ii Biosynthesis, Precursor 8 [Golgi] + Uridine Diphosphate [Golgi]
   Genes: B3gnt4

70. N-acetyllactosaminide beta-1,3-N-acetylglucosaminyltransferase, Golgi apparatus
   Keratan Sulfate Ii Biosynthesis, Precursor 7 [Golgi] + 63.2188 prot_A0A087WQY3 [cytoplasm] + Uridine-5'-Diphosphate-N-Acetyl-Alpha-D-Glucosamine [Golgi] => H+ [Golgi] + Keratan Sulfate Ii Biosynthesis, Precursor 8 [Golgi] + Uridine Diphosphate [Golgi]
   Genes: B3gnt7

71. N-acetyllactosaminide beta-1,3-N-acetylglucosaminyltransferase, Golgi apparatus
   Keratan Sulfate Ii Biosynthesis, Precursor 7 [Golgi] + 141.125 prot_Q3U129 [cytoplasm] + Uridine-5'-Diphosphate-N-Acetyl-Alpha-D-Glucosamine [Golgi] => H+ [Golgi] + Keratan Sulfate Ii Biosynthesis, Precursor 8 [Golgi] + Uridine Diphosphate [Golgi]
   Genes: Qtgal

72. Beta-N-acetylglucosaminylglycopeptide beta-1,4-galactosyltransferase, Golgi
   Keratan Sulfate Ii Biosynthesis, Precursor 6 [Golgi] + 0.488347 prot_Q05CE5 [cytoplasm] + Uridine-5'-Diphosphate-D-Galactose [Golgi] => H+ [Golgi] + Keratan Sulfate Ii Biosynthesis, Precursor 7 [Golgi] + Uridine Diphosphate [Golgi]
   Genes: B4galt1

73. Beta-N-acetylglucosaminylglycopeptide beta-1,4-galactosyltransferase, Golgi
   Keratan Sulfate Ii Biosynthesis, Precursor 6 [Golgi] + 145.517 prot_B1ASJ2 [cytoplasm] + Uridine-5'-Diphosphate-D-Galactose [Golgi] => H+ [Golgi] + Keratan Sulfate Ii Biosynthesis, Precursor 7 [Golgi] + Uridine Diphosphate [Golgi]
   Genes: B4galt2

74. Beta-N-acetylglucosaminylglycopeptide beta-1,4-galactosyltransferase, Golgi
   Keratan Sulfate Ii Biosynthesis, Precursor 6 [Golgi] + 155.604 prot_Q9JMK0 [cytoplasm] + Uridine-5'-Diphosphate-D-Galactose [Golgi] => H+ [Golgi] + Keratan Sulfate Ii Biosynthesis, Precursor 7 [Golgi] + Uridine Diphosphate [Golgi]
   Genes: B4galt5

75. Galactose/N-acetylglucosamine 6-O-sulfotransferase, Golgi apparatus
   Keratan Sulfate Ii Biosynthesis, Precursor 5 [Golgi] + 3'-Phosphoadenylyl Sulfate [Golgi] + 2.20236 prot_Q80WV3 [cytoplasm] => H+ [Golgi] + Keratan Sulfate Ii Biosynthesis, Precursor 6 [Golgi] + Adenosine 3,5-Bismonophosphate [Golgi]
   Genes: Chst2

76. Galactose/N-acetylglucosamine 6-O-sulfotransferase, Golgi apparatus
   Keratan Sulfate Ii Biosynthesis, Precursor 5 [Golgi] + 3'-Phosphoadenylyl Sulfate [Golgi] + 0.0845153 prot_A0A1D5RMF5 [cytoplasm] => H+ [Golgi] + Keratan Sulfate Ii Biosynthesis, Precursor 6 [Golgi] + Adenosine 3,5-Bismonophosphate [Golgi]
   Genes: Chst4

77. N-acetyllactosaminide beta-1,3-N-acetylglucosaminyltransferase, Golgi apparatus
   Keratan Sulfate Ii Biosynthesis, Precursor 4 [Golgi] + 29.5378 prot_A0A0U1RPU4 [cytoplasm] + Uridine-5'-Diphosphate-N-Acetyl-Alpha-D-Glucosamine [Golgi] => H+ [Golgi] + Keratan Sulfate Ii Biosynthesis, Precursor 5 [Golgi] + Uridine Diphosphate [Golgi]
   Genes: B3gnt8

78. N-acetyllactosaminide beta-1,3-N-acetylglucosaminyltransferase, Golgi apparatus
   Keratan Sulfate Ii Biosynthesis, Precursor 4 [Golgi] + 164.528 prot_Q8BWP8 [cytoplasm] + Uridine-5'-Diphosphate-N-Acetyl-Alpha-D-Glucosamine [Golgi] => H+ [Golgi] + Keratan Sulfate Ii Biosynthesis, Precursor 5 [Golgi] + Uridine Diphosphate [Golgi]
   Genes: B4gat1

79. N-acetyllactosaminide beta-1,3-N-acetylglucosaminyltransferase, Golgi apparatus
   Keratan Sulfate Ii Biosynthesis, Precursor 4 [Golgi] + 141.125 prot_Q3U129 [cytoplasm] + Uridine-5'-Diphosphate-N-Acetyl-Alpha-D-Glucosamine [Golgi] => H+ [Golgi] + Keratan Sulfate Ii Biosynthesis, Precursor 5 [Golgi] + Uridine Diphosphate [Golgi]
   Genes: Qtgal

80. N-acetyllactosaminide beta-1,3-N-acetylglucosaminyltransferase, Golgi apparatus
   Keratan Sulfate Ii Biosynthesis, Precursor 4 [Golgi] + 63.2188 prot_A0A087WQY3 [cytoplasm] + Uridine-5'-Diphosphate-N-Acetyl-Alpha-D-Glucosamine [Golgi] => H+ [Golgi] + Keratan Sulfate Ii Biosynthesis, Precursor 5 [Golgi] + Uridine Diphosphate [Golgi]
   Genes: B3gnt7

81. N-acetyllactosaminide beta-1,3-N-acetylglucosaminyltransferase, Golgi apparatus
   Keratan Sulfate Ii Biosynthesis, Precursor 4 [Golgi] + 148.028 prot_Q3UNJ7 [cytoplasm] + Uridine-5'-Diphosphate-N-Acetyl-Alpha-D-Glucosamine [Golgi] => H+ [Golgi] + Keratan Sulfate Ii Biosynthesis, Precursor 5 [Golgi] + Uridine Diphosphate [Golgi]
   Genes: B3gnt3

82. N-acetyllactosaminide beta-1,3-N-acetylglucosaminyltransferase, Golgi apparatus
   Keratan Sulfate Ii Biosynthesis, Precursor 4 [Golgi] + 80.5903 prot_G3UWI7 [cytoplasm] + Uridine-5'-Diphosphate-N-Acetyl-Alpha-D-Glucosamine [Golgi] => H+ [Golgi] + Keratan Sulfate Ii Biosynthesis, Precursor 5 [Golgi] + Uridine Diphosphate [Golgi]
   Genes: B3gnt2

83. Beta-N-acetylglucosaminylglycopeptide beta-1,4-galactosyltransferase, Golgi
   Keratan Sulfate Ii Biosynthesis, Precursor 3 [Golgi] + 0.488347 prot_Q05CE5 [cytoplasm] + Uridine-5'-Diphosphate-D-Galactose [Golgi] => H+ [Golgi] + Keratan Sulfate Ii Biosynthesis, Precursor 4 [Golgi] + Uridine Diphosphate [Golgi]
   Genes: B4galt1

84. Beta-N-acetylglucosaminylglycopeptide beta-1,4-galactosyltransferase, Golgi
   Keratan Sulfate Ii Biosynthesis, Precursor 3 [Golgi] + 145.517 prot_B1ASJ2 [cytoplasm] + Uridine-5'-Diphosphate-D-Galactose [Golgi] => H+ [Golgi] + Keratan Sulfate Ii Biosynthesis, Precursor 4 [Golgi] + Uridine Diphosphate [Golgi]
   Genes: B4galt2

85. Beta-N-acetylglucosaminylglycopeptide beta-1,4-galactosyltransferase, Golgi
   Keratan Sulfate Ii Biosynthesis, Precursor 3 [Golgi] + 155.604 prot_Q9JMK0 [cytoplasm] + Uridine-5'-Diphosphate-D-Galactose [Golgi] => H+ [Golgi] + Keratan Sulfate Ii Biosynthesis, Precursor 4 [Golgi] + Uridine Diphosphate [Golgi]
   Genes: B4galt5

86. N-acetyllactosaminide beta-1,3-N-acetylglucosaminyltransferase, Golgi apparatus
   Keratan Sulfate Ii Biosynthesis, Precursor 2 [Golgi] + 80.5903 prot_G3UWI7 [cytoplasm] + Uridine-5'-Diphosphate-N-Acetyl-Alpha-D-Glucosamine [Golgi] => H+ [Golgi] + Keratan Sulfate Ii Biosynthesis, Precursor 3 [Golgi] + Uridine Diphosphate [Golgi]
   Genes: B3gnt2

87. N-acetyllactosaminide beta-1,3-N-acetylglucosaminyltransferase, Golgi apparatus
   Keratan Sulfate Ii Biosynthesis, Precursor 2 [Golgi] + 63.2188 prot_A0A087WQY3 [cytoplasm] + Uridine-5'-Diphosphate-N-Acetyl-Alpha-D-Glucosamine [Golgi] => H+ [Golgi] + Keratan Sulfate Ii Biosynthesis, Precursor 3 [Golgi] + Uridine Diphosphate [Golgi]
   Genes: B3gnt7

88. N-acetyllactosaminide beta-1,3-N-acetylglucosaminyltransferase, Golgi apparatus
   Keratan Sulfate Ii Biosynthesis, Precursor 2 [Golgi] + 29.5378 prot_A0A0U1RPU4 [cytoplasm] + Uridine-5'-Diphosphate-N-Acetyl-Alpha-D-Glucosamine [Golgi] => H+ [Golgi] + Keratan Sulfate Ii Biosynthesis, Precursor 3 [Golgi] + Uridine Diphosphate [Golgi]
   Genes: B3gnt8

89. N-acetyllactosaminide beta-1,3-N-acetylglucosaminyltransferase, Golgi apparatus
   Keratan Sulfate Ii Biosynthesis, Precursor 2 [Golgi] + 141.125 prot_Q3U129 [cytoplasm] + Uridine-5'-Diphosphate-N-Acetyl-Alpha-D-Glucosamine [Golgi] => H+ [Golgi] + Keratan Sulfate Ii Biosynthesis, Precursor 3 [Golgi] + Uridine Diphosphate [Golgi]
   Genes: Qtgal

90. N-acetyllactosaminide beta-1,3-N-acetylglucosaminyltransferase, Golgi apparatus
   Keratan Sulfate Ii Biosynthesis, Precursor 2 [Golgi] + 148.028 prot_Q3UNJ7 [cytoplasm] + Uridine-5'-Diphosphate-N-Acetyl-Alpha-D-Glucosamine [Golgi] => H+ [Golgi] + Keratan Sulfate Ii Biosynthesis, Precursor 3 [Golgi] + Uridine Diphosphate [Golgi]
   Genes: B3gnt3

91. N-acetyllactosaminide beta-1,3-N-acetylglucosaminyltransferase, Golgi apparatus
   Keratan Sulfate Ii Biosynthesis, Precursor 2 [Golgi] + 62.5753 prot_Q1RLK6 [cytoplasm] + Uridine-5'-Diphosphate-N-Acetyl-Alpha-D-Glucosamine [Golgi] => H+ [Golgi] + Keratan Sulfate Ii Biosynthesis, Precursor 3 [Golgi] + Uridine Diphosphate [Golgi]
   Genes: B3gnt4

92. Beta-N-acetylglucosaminylglycopeptide beta-1,4-galactosyltransferase, Golgi
   Keratan Sulfate Ii Biosynthesis, Precursor 1 [Golgi] + 0.488347 prot_Q05CE5 [cytoplasm] + Uridine-5'-Diphosphate-D-Galactose [Golgi] => H+ [Golgi] + Keratan Sulfate Ii Biosynthesis, Precursor 2 [Golgi] + Uridine Diphosphate [Golgi]
   Genes: B4galt1

93. Beta-N-acetylglucosaminylglycopeptide beta-1,4-galactosyltransferase, Golgi
   Keratan Sulfate Ii Biosynthesis, Precursor 1 [Golgi] + 145.517 prot_B1ASJ2 [cytoplasm] + Uridine-5'-Diphosphate-D-Galactose [Golgi] => H+ [Golgi] + Keratan Sulfate Ii Biosynthesis, Precursor 2 [Golgi] + Uridine Diphosphate [Golgi]
   Genes: B4galt2

94. Beta-N-acetylglucosaminylglycopeptide beta-1,4-galactosyltransferase, Golgi
   Keratan Sulfate Ii Biosynthesis, Precursor 1 [Golgi] + 155.604 prot_Q9JMK0 [cytoplasm] + Uridine-5'-Diphosphate-D-Galactose [Golgi] => H+ [Golgi] + Keratan Sulfate Ii Biosynthesis, Precursor 2 [Golgi] + Uridine Diphosphate [Golgi]
   Genes: B4galt5

95. Beta-galactoside alpha-2,3-sialyltransferase (core 2)
   Cytidine-5'-Monophosphate-N-Acetyl-Beta-Neuraminate [Golgi] + Core 2 [Golgi] + 0.229463 prot_P54751 [cytoplasm] => Cytidine 5'-Monophosphate [Golgi] + H+ [Golgi] + Keratan Sulfate Ii Biosynthesis, Precursor 1 [Golgi]
   Genes: St3gal1

96. Beta-galactoside alpha-2,3-sialyltransferase (core 2)
   Cytidine-5'-Monophosphate-N-Acetyl-Beta-Neuraminate [Golgi] + Core 2 [Golgi] + 0.203336 prot_D3Z3V2 [cytoplasm] => Cytidine 5'-Monophosphate [Golgi] + H+ [Golgi] + Keratan Sulfate Ii Biosynthesis, Precursor 1 [Golgi]
   Genes: St3gal2